Organism: Homo sapiens
Category: Metabolic

Description
A triglyceride (TG, triacylglycerol, TAG, or triacylglyceride) is an ester derived from glycerol and three fatty acids. Triglycerides are the main constituents of body fat in humans and other animals, as well as vegetable fat. They are also present in the blood to enable the bidirectional transference of adipose fat and blood glucose from the liver, and are a major component of human skin oils. (Wikipedia) De novo biosynthesis of triglycerides is also known as the phosphatidic acid pathway, and it is mainly associated with the liver and adipose tissue. All membrane-localized enzymes are coloured dark green in the image. First, dihydroxyacetone phosphate (or glycerone phosphate) from glycolysis is used by the cytosolic enzyme glycerol-3-phosphate dehydrogenase [NAD(+)] to synthesize sn-glycerol 3-phosphate. Second, the mitochondrial outer membrane enzyme glycerol-3-phosphate acyltransferase esterifies an acyl-group to the sn-1 position of sn-glycerol 3-phosphate to form 1-acyl-sn-glycerol 3-phosphate (lysophosphatidic acid or LPA). The next three steps are localized to the endoplasmic reticulum membrane. The enzyme 1-acyl-sn-glycerol-3-phosphate acyltransferase converts LPA into phosphatidic acid (1,2-diacyl-sn-glycerol 3-phosphate) by esterifying an acyl-group to the sn-2 position of the glycerol backbone. Next, magnesium-dependent phosphatidate phosphatase catalyzes the conversion of phosphatidic acid into diacylglycerol. Last, the enzyme diacylglycerol O-acyltransferase synthesizes triacylglycerol from diacylglycerol and a fatty acyl-CoA.

Reactions
1. NADH + Dihydroxyacetone phosphate + Hydrogen Ion => NAD + Glycerol 3-phosphate; catalyst: Glycerol-3-phosphate dehydrogenase [NAD(+)], cytoplasmic (GPD1)
2. Isoheneicosanoyl-CoA + Glycerol 3-phosphate => Coenzyme A + LPA(i-21:0/0:0); catalyst: Glycerol-3-phosphate acyltransferase 1, mitochondrial (GPAM)
3. LPA(i-21:0/0:0) + Isoeicosanoyl-CoA => Coenzyme A + PA(i-21:0/i-20:0); catalyst: 1-acyl-sn-glycerol-3-phosphate acyltransferase alpha (AGPAT1)
4. Water + PA(i-21:0/i-20:0) => DG(i-21:0/i-20:0/0:0) + Phosphate; catalyst: Phosphatidate phosphatase LPIN1 (LPIN1)
5. DG(i-21:0/i-20:0/0:0) + Decanoyl-CoA => Coenzyme A + TG(i-21:0/i-20:0/10:0); catalyst: Diacylglycerol O-acyltransferase 1 (DGAT1)

Linked pathways
Glycolysis via Dihydroxyacetone phosphate

Proteins
Glycerol-3-phosphate acyltransferase 1, mitochondrial (GPAM, Q9HCL2); Glycerol-3-phosphate dehydrogenase [NAD(+)], cytoplasmic (GPD1, P21695); 1-acyl-sn-glycerol-3-phosphate acyltransferase alpha (AGPAT1, Q99943); Diacylglycerol O-acyltransferase 1 (DGAT1, O75907); Phosphatidate phosphatase LPIN1 (LPIN1, Q14693)

Metabolites
Coenzyme A; DG(i-21:0/i-20:0/0:0); Decanoyl-CoA; Dihydroxyacetone phosphate; Glycerol 3-phosphate; Hydrogen Ion; Isoeicosanoyl-CoA; Isoheneicosanoyl-CoA; LPA(i-21:0/0:0); NAD; NADH; PA(i-21:0/i-20:0); Phosphate; TG(i-21:0/i-20:0/10:0); Water

References
PMID 18238778, PMID 21873652, PMID 16214399, PMID 8944226, PMID 24549054, PMID 7772607, PMID 14702039, PMID 17974005

Pathway: De Novo Triacylglycerol Biosynthesis TG(i-21:0/i-20:0/10:0) (SMP0041462, PW042366)